One subsystem of 1408268.58 (emmamglass/Bacterial_Pathogens_GENRE_Database), a genome-scale metabolic model of Corynebacterium ulcerans FRC58: 3 reactions and 1 gene.
The model file names no subsystems; reactions are grouped by the subsystem or pathway that their identifiers have in BiGG, VMH, KEGG or MetaCyc, so a group may be only a fragment of its pathway.
Identifiers like blag:BLTE_02000 are KEGG genes, often of other species, which seem to stand in for this genome's matching genes.

1. RXN-7658, EC 1.3.1.-
   NADPH + H+ + Geranylgeranyl diphosphate <=> Dihydrogeranylgeranyl diphosphate + NADP  (cytosol)
   Genes: blag:BLTE_02000

2. RXN-7659, EC 1.3.1.-
   NADPH + H+ + Dihydrogeranylgeranyl diphosphate <=> NADP + Tetrahydrogeranylgeranyl diphosphate  (cytosol)
   Genes: blag:BLTE_02000

3. RXN-7660, EC 1.3.1.-
   Tetrahydrogeranylgeranyl diphosphate + NADPH + H+ <=> Phytyl diphosphate + NADP  (cytosol)
   Genes: blag:BLTE_02000

Subsystem: phytyl diphosphate biosynthesis